# De Novo Triacylglycerol Biosynthesis TG(a-25:0/i-13:0/12:0) (SMP0039288, PW040192)

Organism: Homo sapiens
Category: Metabolic

## Description
A triglyceride (TG, triacylglycerol, TAG, or triacylglyceride) is an ester derived from glycerol and three fatty acids. Triglycerides are the main constituents of body fat in humans and other animals, as well as vegetable fat. They are also present in the blood to enable the bidirectional transference of adipose fat and blood glucose from the liver, and are a major component of human skin oils. (Wikipedia) De novo biosynthesis of triglycerides is also known as the phosphatidic acid pathway, and it is mainly associated with the liver and adipose tissue. All membrane-localized enzymes are coloured dark green in the image. First, dihydroxyacetone phosphate (or glycerone phosphate) from glycolysis is used by the cytosolic enzyme glycerol-3-phosphate dehydrogenase [NAD(+)] to synthesize sn-glycerol 3-phosphate. Second, the mitochondrial outer membrane enzyme glycerol-3-phosphate acyltransferase esterifies an acyl-group to the sn-1 position of sn-glycerol 3-phosphate to form 1-acyl-sn-glycerol 3-phosphate (lysophosphatidic acid or LPA). The next three steps are localized to the endoplasmic reticulum membrane. The enzyme 1-acyl-sn-glycerol-3-phosphate acyltransferase converts LPA into phosphatidic acid (1,2-diacyl-sn-glycerol 3-phosphate) by esterifying an acyl-group to the sn-2 position of the glycerol backbone. Next, magnesium-dependent phosphatidate phosphatase catalyzes the conversion of phosphatidic acid into diacylglycerol. Last, the enzyme diacylglycerol O-acyltransferase synthesizes triacylglycerol from diacylglycerol and a fatty acyl-CoA.

## Reactions and transport
1. NADH + Dihydroxyacetone phosphate + Hydrogen Ion => NAD + Glycerol 3-phosphate; catalyst: Glycerol-3-phosphate dehydrogenase [NAD(+)], cytoplasmic (GPD1)
2. Anteisopentacosanoyl-CoA + Glycerol 3-phosphate => Coenzyme A + LPA(a-25:0/0:0); catalyst: Glycerol-3-phosphate acyltransferase 1, mitochondrial (GPAM)
3. LPA(a-25:0/0:0) + Isotridecanoyl-CoA => Coenzyme A + PA(a-25:0/i-13:0); catalyst: 1-acyl-sn-glycerol-3-phosphate acyltransferase alpha (AGPAT1)
4. Water + PA(a-25:0/i-13:0) => DG(a-25:0/i-13:0/0:0) + Phosphate; catalyst: Phosphatidate phosphatase LPIN1 (LPIN1)
5. DG(a-25:0/i-13:0/0:0) + Lauroyl-CoA => Coenzyme A + TG(a-25:0/i-13:0/12:0); catalyst: Diacylglycerol O-acyltransferase 1 (DGAT1)

## Linked pathways
Glycolysis via Dihydroxyacetone phosphate

## Proteins
Glycerol-3-phosphate acyltransferase 1, mitochondrial (GPAM, Q9HCL2); Glycerol-3-phosphate dehydrogenase [NAD(+)], cytoplasmic (GPD1, P21695); 1-acyl-sn-glycerol-3-phosphate acyltransferase alpha (AGPAT1, Q99943); Diacylglycerol O-acyltransferase 1 (DGAT1, O75907); Phosphatidate phosphatase LPIN1 (LPIN1, Q14693)

## Metabolites
Anteisopentacosanoyl-CoA; Coenzyme A; DG(a-25:0/i-13:0/0:0); Dihydroxyacetone phosphate; Glycerol 3-phosphate; Hydrogen Ion; Isotridecanoyl-CoA; LPA(a-25:0/0:0); Lauroyl-CoA; NAD; NADH; PA(a-25:0/i-13:0); Phosphate; TG(a-25:0/i-13:0/12:0); Water

## References
PMID 18238778, PMID 21873652, PMID 16214399, PMID 8944226, PMID 24549054, PMID 7772607, PMID 14702039, PMID 17974005